Anthocyanin biosynthesis in Escherichia coli IHE3034
Subsystem of Escherichia_47 (cgj-tang/MAMBO_MCMC_run), a genome-scale metabolic model of Escherichia coli IHE3034. It holds 6 reactions and 1 gene.
The model file names no subsystems; reactions are grouped by the subsystem or pathway that their identifiers have in BiGG, VMH, KEGG or MetaCyc, so a group may be only a fragment of its pathway.

- 4-Coumaroyl-CoA + Pelargonin <=> CoA + Pelargonidin 3-O-beta-D-glucoside 5-O-(6-coumaroyl-beta-D-glucoside) in the cytosol_0. hydroxycinnamoyl CoA anthocyanidin 3 5 diglucoside 5 O glucoside 6 O hydroxycinnamoyltransferase (EC 2.3.1.153), encoded by fig|714962.3.peg.4222.
- Caffeoyl-CoA + Cyanin <=> CoA + Cyanidin 3-glucoside 5-caffeoylglucoside in the cytosol_0. hydroxycinnamoyl CoA anthocyanidin 3 5 diglucoside 5 O glucoside 6 O hydroxycinnamoyltransferase (EC 2.3.1.153), encoded by fig|714962.3.peg.4222.
- Caffeoyl-CoA + Delphin <=> CoA + Delphinidin 3-glucoside 5-caffoyl-glucoside in the cytosol_0. hydroxycinnamoyl CoA anthocyanidin 3 5 diglucoside 5 O glucoside 6 O hydroxycinnamoyltransferase (EC 2.3.1.153), encoded by fig|714962.3.peg.4222.
- 4-Coumaroyl-CoA + Delphin <=> CoA + Delphinidin 3-O-beta-D-glucoside 5-O-(6-coumaroyl-beta-D-glucoside) in the cytosol_0. hydroxycinnamoyl CoA anthocyanidin 3 5 diglucoside 5 O glucoside 6 O hydroxycinnamoyltransferase (EC 2.3.1.153), encoded by fig|714962.3.peg.4222.
- Caffeoyl-CoA + Pelargonin <=> CoA + Pelargonidin 3-glucoside 5-caffeoylglucoside in the cytosol_0. hydroxycinnamoyl CoA anthocyanidin 3 5 diglucoside 5 O glucoside 6 O hydroxycinnamoyltransferase (EC 2.3.1.153), encoded by fig|714962.3.peg.4222.
- 4-Coumaroyl-CoA + Cyanin <=> CoA + Cyanidin 3-O-beta-D-glucoside 5-O-(6-coumaroyl-beta-D-glucoside) in the cytosol_0. hydroxycinnamoyl CoA anthocyanidin 3 5 diglucoside 5 O glucoside 6 O hydroxycinnamoyltransferase (EC 2.3.1.153), encoded by fig|714962.3.peg.4222.